# Cardiolipin Biosynthesis CL(14:1(9Z)/18:1(11Z)/22:1(13Z)/22:1(13Z)) (SMP0097543, PW098566)

Organism: Drosophila melanogaster
Category: Metabolic

## Description
Cardiolipin (CL) is an important component of the inner mitochondrial membrane where it constitutes about 20% of the total lipid composition. It is essential for the optimal function of numerous enzymes that are involved in mitochondrial energy metabolism (Wikipedia). Cardiolipin biosynthesis occurs mainly in the mitochondria, but there also exists an alternative synthesis route for CDP-diacylglycerol that takes place in the endoplasmic reticulum. This second route may supplement this pathway. All membrane-localized enzymes are coloured dark green in the image. First, dihydroxyacetone phosphate (or glycerone phosphate) from glycolysis is used by the cytosolic enzyme glycerol-3-phosphate dehydrogenase [NAD(+)] to synthesize sn-glycerol 3-phosphate. Second, the mitochondrial outer membrane enzyme glycerol-3-phosphate acyltransferase esterifies an acyl-group to the sn-1 position of sn-glycerol 3-phosphate to form 1-acyl-sn-glycerol 3-phosphate (lysophosphatidic acid or LPA). Third, the enzyme 1-acyl-sn-glycerol-3-phosphate acyltransferase converts LPA into phosphatidic acid (PA or 1,2-diacyl-sn-glycerol 3-phosphate) by esterifying an acyl-group to the sn-2 position of the glycerol backbone. PA is then transferred to the inner mitochondrial membrane to continue cardiolipin synthesis. Fourth, magnesium-dependent phosphatidate cytidylyltransferase catalyzes the conversion of PA into CDP-diacylglycerol. Fifth, CDP-diacylglycerol--glycerol-3-phosphate 3-phosphatidyltransferase synthesizes phosphatidylglycerophosphate (PGP). Sixth, phosphatidylglycerophosphatase and protein-tyrosine phosphatase dephosphorylates PGP to form phosphatidylglycerol (PG). Last, cardiolipin synthase catalyzes the synthesis of cardiolipin by transferring a phosphatidyl group from a second CDP-diacylglycerol to PG. It requires a divalent metal cation cofactor.

## Proteins
Phosphatidate cytidylyltransferase (CdsA-RA, B6IDT4); BcDNA.GH07066 (mino, Q9Y137); 1-acyl-sn-glycerol-3-phosphate acyltransferase (Agpat1, Q9VYJ4); Glycerol-3-phosphate dehydrogenase [NAD(+)], cytoplasmic (Gpdh, Q9VML0); CDP-diacylglycerol--glycerol-3-phosphate 3-phosphatidyltransferase (PL D, Q9VE36); Phosphatidylglycerophosphatase and protein-tyrosine phosphatase 1 (PTPMT1, Q9VCI6); Probable cardiolipin synthase (CMP-forming) (CLS, Q9VBN4)

## Metabolites
CDP-DG(14:1(9Z)/18:1(11Z)); CDP-DG(22:1(13Z)/22:1(13Z)); CL(14:1(9Z)/18:1(11Z)/22:1(13Z)/22:1(13Z)); Coenzyme A; Cytidine monophosphate; Cytidine triphosphate; Dihydroxyacetone phosphate; Glycerol 3-phosphate; Hydrogen Ion; LPA(14:1(9Z)/0:0); Myristoleoyl-CoA; NAD; NADH; PA(14:1(9Z)/18:1(11Z)); PG(14:1(9Z)/18:1(11Z)); PGP(14:1(9Z)/18:1(11Z)); Phosphate; Pyrophosphate; Water; cis-Vaccenoyl-CoA

## Reactions
1. NADH + Dihydroxyacetone phosphate + Hydrogen Ion => NAD + Glycerol 3-phosphate; enzyme: Glycerol-3-phosphate dehydrogenase [NAD(+)], cytoplasmic (Gpdh)
2. Myristoleoyl-CoA + Glycerol 3-phosphate => Coenzyme A + LPA(14:1(9Z)/0:0); enzyme: BcDNA.GH07066 (mino)
3. LPA(14:1(9Z)/0:0) + cis-Vaccenoyl-CoA => Coenzyme A + PA(14:1(9Z)/18:1(11Z)); enzyme: 1-acyl-sn-glycerol-3-phosphate acyltransferase (Agpat1)
4. Transport: PA(14:1(9Z)/18:1(11Z)) [Mitochondrial Outer Membrane] => PA(14:1(9Z)/18:1(11Z)) [Mitochondrial Inner Membrane]
5. Cytidine triphosphate + PA(14:1(9Z)/18:1(11Z)) => CDP-DG(14:1(9Z)/18:1(11Z)) + Pyrophosphate; enzyme: Phosphatidate cytidylyltransferase (CdsA-RA); EC 2.7.7.41
6. CDP-DG(14:1(9Z)/18:1(11Z)) + Glycerol 3-phosphate => Cytidine monophosphate + PGP(14:1(9Z)/18:1(11Z)); enzyme: CDP-diacylglycerol--glycerol-3-phosphate 3-phosphatidyltransferase (PL D); EC 2.7.8.5
7. PGP(14:1(9Z)/18:1(11Z)) + Water => PG(14:1(9Z)/18:1(11Z)) + Phosphate; enzyme: Phosphatidylglycerophosphatase and protein-tyrosine phosphatase 1 (PTPMT1)
8. PG(14:1(9Z)/18:1(11Z)) + CDP-DG(22:1(13Z)/22:1(13Z)) => Cytidine monophosphate + CL(14:1(9Z)/18:1(11Z)/22:1(13Z)/22:1(13Z)); enzyme: Probable cardiolipin synthase (CMP-forming) (CLS)

## Linked pathways
Glycolysis via Dihydroxyacetone phosphate